A KEGG organism pathway
Organism: Mycobacterium kansasii ATCC 12478 (Prokaryotes > Bacteria > Actinomycetota > Mycobacterium)
The steps and any description are KEGG's general ones. This genome's genes are matched to them by orthology.
Only part of this genome's gene assignments is listed here. (part 2 of 2)

[Further reactions]
2-Phospho-D-glycerate <=> 3-Phospho-D-glycerate (R01518, EC 5.4.2.11). Catalysed by 2,3-bisphosphoglycerate-dependent phosphoglycerate mutase: gpmA (MKAN_18345).
alpha-D-Glucose 6-phosphate <=> beta-D-Fructose 6-phosphate (R02740, EC 5.3.1.9). Catalysed by glucose-6-phosphate isomerase: pgi.
Homogentisate <=> 4-Maleylacetoacetate. Homogentisate + Oxygen <=> 4-Maleylacetoacetate (R02519, EC 1.13.11.5). Catalysed by homogentisate 1,2-dioxygenase: MKAN_22275.
3,4-Dihydroxybenzoate <=> 3-Carboxy-cis,cis-muconate. 3,4-Dihydroxybenzoate + Oxygen <=> 3-Carboxy-cis,cis-muconate (R01631, EC 1.13.11.3). Catalysed by protocatechuate 3,4-dioxygenase, alpha subunit: MKAN_23760, MKAN_25810; protocatechuate 3,4-dioxygenase, beta subunit: MKAN_23765, MKAN_25805.
Formate <=> CO2. Formate + NAD+ <=> H+ + CO2 + NADH (R00519, EC 1.17.1.9). Catalysed by formate dehydrogenase major subunit: MKAN_13225, MKAN_13230.
4-Hydroxybenzoate <=> 3,4-Dihydroxybenzoate. 4-Hydroxybenzoate + Oxygen + NADPH + H+ <=> 3,4-Dihydroxybenzoate + NADP+ + H2O (R01298, EC 1.14.13.2). Catalysed by p-hydroxybenzoate 3-monooxygenase: MKAN_01115.
2,3-Dihydroxybenzoate <=> Catechol. 2,3-Dihydroxybenzoate <=> Catechol + CO2 (R00821, EC 4.1.1.46). Catalysed by 2,3-dihydroxybenzoate decarboxylase: MKAN_14915.
S-(Hydroxymethyl)glutathione <=> S-Formylglutathione. S-(Hydroxymethyl)glutathione + NAD+ <=> S-Formylglutathione + NADH + H+ (R06983, EC 1.1.1.284). Catalysed by S-(hydroxymethyl)glutathione dehydrogenase / alcohol dehydrogenase: MKAN_03160, MKAN_11295.
D-Gluconic acid <=> 6-Phospho-D-gluconate. ATP + D-Gluconic acid <=> ADP + 6-Phospho-D-gluconate (R01737, EC 2.7.1.12). Catalysed by gluconokinase: MKAN_01695.
L-Aspartate 4-semialdehyde <=> (2S,4S)-4-Hydroxy-2,3,4,5-tetrahydrodipicolinate. L-Aspartate 4-semialdehyde + Pyruvate <=> (2S,4S)-4-Hydroxy-2,3,4,5-tetrahydrodipicolinate + H2O (R10147, EC 4.3.3.7). Catalysed by 4-hydroxy-tetrahydrodipicolinate synthase: MKAN_06085, MKAN_25115, MKAN_26285.
3-Hydroxypimeloyl-CoA <=> 3-Oxopimeloyl-CoA. 3-Hydroxypimeloyl-CoA + NAD+ <=> 3-Oxopimeloyl-CoA + NADH + H+ (R05305, EC 1.1.1.35). Catalysed by 3-hydroxyacyl-CoA dehydrogenase / enoyl-CoA hydratase / 3-hydroxybutyryl-CoA epimerase: MKAN_09625.
3-Oxopimeloyl-CoA <=> Glutaryl-CoA. 3-Oxopimeloyl-CoA + CoA <=> Glutaryl-CoA + Acetyl-CoA (R05586, EC 2.3.1.16). Catalysed by acetyl-CoA acyltransferase: MKAN_07495, MKAN_09965, MKAN_10280, MKAN_21520, MKAN_24925.
Xanthine <=> Urate. Xanthine + NAD+ + H2O <=> Urate + NADH + H+ (R02103, EC 1.17.1.4). Catalysed by xanthine dehydrogenase YagR molybdenum-binding subunit: MKAN_18465; xanthine dehydrogenase YagS FAD-binding subunit: MKAN_18460; xanthine dehydrogenase YagT iron-sulfur-binding subunit: MKAN_18455.
Urea <=> HCO3- + Ammonia. Urea + 2 H2O <=> HCO3- + 2 Ammonia (R13420, EC 3.5.1.5). Catalysed by urease subunit alpha: MKAN_00470; urease subunit beta: ureB (MKAN_00465); urease subunit gamma: MKAN_00460.
Ammonia <=> L-Glutamine. ATP + L-Glutamate + Ammonia <=> ADP + Orthophosphate + L-Glutamine (R00253, EC 6.3.1.2). Catalysed by glutamine synthetase: MKAN_03060, MKAN_03080.
Acrylic acid <=> Acrylamide. Acrylic acid + Ammonia <=> Acrylamide + H2O (R05551, EC 3.5.1.4). Catalysed by amidase: MKAN_04770, MKAN_06715, MKAN_10420, MKAN_10930, MKAN_11480, MKAN_24340.
3'-Phosphoadenylyl sulfate <=> Adenylyl sulfate. 3'-Phosphoadenylyl sulfate + H2O <=> Adenylyl sulfate + Orthophosphate (R00508, EC 3.1.3.7). Catalysed by 3'(2'), 5'-bisphosphate nucleotidase: MKAN_02350, MKAN_04080; bifunctional oligoribonuclease and PAP phosphatase NrnA: MKAN_24815.
Sulfite <=> Sulfate. Sulfite + Oxygen + H2O <=> Sulfate + Hydrogen peroxide (R00533, EC 1.8.3.1). Catalysed by sulfite oxidase: MKAN_28995.
O-Succinyl-L-homoserine + Hydrogen sulfide <=> L-Homocysteine + Succinate (R01288, EC 2.5.1.48). Catalysed by cystathionine gamma-synthase: MKAN_08130.
Hydrogen sulfide <=> Polysulfide. n Hydrogen sulfide + n Quinone <=> Polysulfide + n Hydroquinone (R10152, EC 1.8.5.4). Catalysed by sulfide:quinone oxidoreductase: MKAN_15740, MKAN_17280.
Methanethiol <=> Dimethyl sulfide. S-Adenosyl-L-methionine + Methanethiol <=> S-Adenosyl-L-homocysteine + Dimethyl sulfide (R11546, EC 2.1.1.334). Catalysed by methanethiol S-methyltransferase: MKAN_17270, MKAN_21360, MKAN_26235.
Thiosulfate <=> Sulfite. Thiosulfate + Cyanide ion <=> Sulfite + Thiocyanate (R01931, EC 2.8.1.1). Catalysed by thiosulfate/3-mercaptopyruvate sulfurtransferase: MKAN_04000, MKAN_10720, MKAN_21030.
D-Glucose 1-phosphate <=> UDP-glucose. UTP + D-Glucose 1-phosphate <=> Diphosphate + UDP-glucose (R00289, EC 2.7.7.9). Catalysed by UTP--glucose-1-phosphate uridylyltransferase: MKAN_08825.
UDP-glucose <=> UDP-glucuronate. UDP-glucose + H2O + 2 NAD+ <=> UDP-glucuronate + 2 NADH + 2 H+ (R00286, EC 1.1.1.22). Catalysed by UDPglucose 6-dehydrogenase: MKAN_17260, MKAN_17475.
O-Phospho-L-serine <=> L-Serine. O-Phospho-L-serine + H2O <=> L-Serine + Orthophosphate (R00582, EC 3.1.3.3). Catalysed by phosphoserine phosphatase: MKAN_23215.
(R)-Lactate <=> Pyruvate. (R)-Lactate + NAD+ <=> Pyruvate + NADH + H+ (R00704, EC 1.1.1.28). Catalysed by D-lactate dehydrogenase: MKAN_03965, MKAN_03970.
Ethanol <=> Acetaldehyde. Ethanol + NADP+ <=> Acetaldehyde + NADPH + H+ (R00746, EC 1.1.1.2). Catalysed by alcohol dehydrogenase (NADP+): MKAN_23200.
Ethanol <=> Acetaldehyde. Ethanol + NAD+ <=> Acetaldehyde + NADH + H+ (R00754, EC 1.1.1.1). Catalysed by alcohol dehydrogenase: MKAN_07995; S-(hydroxymethyl)glutathione dehydrogenase / alcohol dehydrogenase: MKAN_03160, MKAN_11295; acetaldehyde dehydrogenase / alcohol dehydrogenase: MKAN_22935; alcohol dehydrogenase, propanol-preferring: MKAN_00545.
D-Fructose 1-phosphate <=> Glycerone phosphate. D-Fructose 1-phosphate <=> Glycerone phosphate + D-Glyceraldehyde (R02568, EC 4.1.2.13). Catalysed by fructose-bisphosphate aldolase, class II: MKAN_17620.
alpha-D-Glucose <=> beta-D-Glucose (R01602, EC 5.1.3.3). Catalysed by aldose 1-epimerase: MKAN_17495.
beta-D-Glucose <=> beta-D-Glucose 6-phosphate. ATP + beta-D-Glucose <=> ADP + beta-D-Glucose 6-phosphate (R01600, EC 2.7.1.2). Catalysed by glucokinase: MKAN_19435.
beta-D-Glucose <=> beta-D-Glucose 6-phosphate. Polyphosphate + beta-D-Glucose <=> Polyphosphate + beta-D-Glucose 6-phosphate (R02187, EC 2.7.1.63). Catalysed by polyphosphate glucokinase: MKAN_25365.
alpha-D-Glucose <=> alpha-D-Glucose 6-phosphate. ATP + alpha-D-Glucose <=> ADP + alpha-D-Glucose 6-phosphate (R01786, EC 2.7.1.2). Catalysed by glucokinase: MKAN_19435.
alpha-D-Glucose <=> alpha-D-Glucose 6-phosphate. Polyphosphate + alpha-D-Glucose <=> Polyphosphate + alpha-D-Glucose 6-phosphate (R02189, EC 2.7.1.63). Catalysed by polyphosphate glucokinase: MKAN_25365.
D-Glucose 1-phosphate <=> alpha-D-Glucose 6-phosphate (R00959, EC 5.4.2.2). Catalysed by phosphoglucomutase: MKAN_22765.
Butanal <=> Butanoyl-CoA. Butanal + CoA + NAD+ <=> Butanoyl-CoA + NADH + H+ (R01172, EC 1.2.1.10). Catalysed by acetaldehyde dehydrogenase / alcohol dehydrogenase: MKAN_22935; acetaldehyde dehydrogenase: MKAN_11840, MKAN_22340.
Benzoyl phosphate <=> Benzoate. Benzoyl phosphate + H2O <=> Benzoate + Orthophosphate (R01421, EC 3.6.1.7). Catalysed by acylphosphatase: MKAN_24080.
Cholesterol <=> Cholest-4-en-3-one. Cholesterol + Oxygen <=> Cholest-4-en-3-one + Hydrogen peroxide (R01459, EC 1.1.3.6). Catalysed by cholesterol oxidase: MKAN_20310.
Cholest-4-en-3-one <=> Delta4-Dafachronic acid. Cholest-4-en-3-one + 6 Reduced ferredoxin + 6 H+ + 3 Oxygen <=> Delta4-Dafachronic acid + 6 Oxidized ferredoxin + 4 H2O (R11357, EC 1.14.15.29). Catalysed by cholest-4-en-3-one 26-monooxygenase: MKAN_00770, MKAN_11895, MKAN_23385.
Delta4-Dafachronic acid <=> (25S)-3-Oxocholest-4-en-26-oyl-CoA. ATP + Delta4-Dafachronic acid + CoA <=> AMP + Diphosphate + (25S)-3-Oxocholest-4-en-26-oyl-CoA (R10770, EC 6.2.1.42). Catalysed by 3-oxocholest-4-en-26-oate---CoA ligase: MKAN_06070, MKAN_09620, MKAN_11735, MKAN_22955, MKAN_25740.
Cholest-4-en-3-one <=> (25R)-3-Oxocholest-4-en-26-oate. Cholest-4-en-3-one + 6 Reduced [2Fe-2S] ferredoxin + 3 Oxygen <=> (25R)-3-Oxocholest-4-en-26-oate + 6 Oxidized [2Fe-2S] ferredoxin + 4 H2O (R11361, EC 1.14.15.28). Catalysed by cholest-4-en-3-one 26-monooxygenase: MKAN_11750.
(25R)-3-Oxocholest-4-en-26-oate <=> (25R)-3-Oxocholest-4-en-26-oyl-CoA. (25R)-3-Oxocholest-4-en-26-oate + ATP + CoA <=> (25R)-3-Oxocholest-4-en-26-oyl-CoA + AMP + Diphosphate (R13461, EC 6.2.1.42). Catalysed by 3-oxocholest-4-en-26-oate---CoA ligase: MKAN_06070, MKAN_09620, MKAN_11735, MKAN_22955, MKAN_25740.
Pyridoxine <=> Pyridoxal. Pyridoxine + NADP+ <=> Pyridoxal + NADPH + H+ (R01708, EC 1.1.1.65). Catalysed by pyridoxine 4-dehydrogenase: MKAN_26020.
Pyridoxamine <=> Pyridoxal. Pyridoxamine + H2O + Oxygen <=> Pyridoxal + Ammonia + Hydrogen peroxide (R01710, EC 1.4.3.5). Catalysed by pyridoxamine 5'-phosphate oxidase: MKAN_09400, MKAN_25000.
Pyridoxine <=> Pyridoxal. Pyridoxine + Oxygen <=> Pyridoxal + Hydrogen peroxide (R01711, EC 1.4.3.5). Catalysed by pyridoxamine 5'-phosphate oxidase: MKAN_09400, MKAN_25000.
L-Homoserine <=> O-Phospho-L-homoserine. ATP + L-Homoserine <=> ADP + O-Phospho-L-homoserine (R01771, EC 2.7.1.39). Catalysed by homoserine kinase: MKAN_06405.
O-Phospho-L-homoserine <=> L-Threonine. O-Phospho-L-homoserine + H2O <=> L-Threonine + Orthophosphate (R01466, EC 4.2.3.1). Catalysed by threonine synthase: MKAN_06410.
L-Homoserine <=> L-Aspartate 4-semialdehyde. L-Homoserine + NAD+ <=> L-Aspartate 4-semialdehyde + NADH + H+ (R01773, EC 1.1.1.3). Catalysed by homoserine dehydrogenase: MKAN_06415.
L-Homoserine <=> L-Aspartate 4-semialdehyde. L-Homoserine + NADP+ <=> L-Aspartate 4-semialdehyde + NADPH + H+ (R01775, EC 1.1.1.3). Catalysed by homoserine dehydrogenase: MKAN_06415.
L-Homoserine <=> O-Succinyl-L-homoserine. Succinyl-CoA + L-Homoserine <=> CoA + O-Succinyl-L-homoserine (R01777, EC 2.3.1.46). Catalysed by homoserine O-acetyltransferase/O-succinyltransferase: MKAN_20600.
Androstenedione <=> Androsta-1,4-diene-3,17-dione. Androstenedione + Acceptor <=> Androsta-1,4-diene-3,17-dione + Reduced acceptor (R09884, EC 1.3.99.4). Catalysed by 3-oxosteroid 1-dehydrogenase: MKAN_10210, MKAN_11850, MKAN_29060.
Androsta-1,4-diene-3,17-dione <=> 9alpha-Hydroxyandrosta-1,4-diene-3,17-dione. Androsta-1,4-diene-3,17-dione + 2 Reduced ferredoxin + 2 H+ + Oxygen <=> 9alpha-Hydroxyandrosta-1,4-diene-3,17-dione + 2 Oxidized ferredoxin + H2O (R09860, EC 1.14.15.30). Catalysed by 3-ketosteroid 9alpha-monooxygenase subunit A: MKAN_11805, MKAN_24985; 3-ketosteroid 9alpha-monooxygenase subunit B: MKAN_12135.
3-Hydroxy-9,10-secoandrosta-1,3,5(10)-triene-9,17-dione <=> 3,4-Dihydroxy-9,10-secoandrosta-1,3,5(10)-triene-9,17-dione. 3-Hydroxy-9,10-secoandrosta-1,3,5(10)-triene-9,17-dione + Reduced FMN + Oxygen <=> 3,4-Dihydroxy-9,10-secoandrosta-1,3,5(10)-triene-9,17-dione + FMN + H2O (R09819, EC 1.14.14.12). Catalysed by 3-hydroxy-9,10-secoandrosta-1,3,5(10)-triene-9,17-dione monooxygenase: MKAN_03885, MKAN_12130.
3,4-Dihydroxy-9,10-secoandrosta-1,3,5(10)-triene-9,17-dione <=> 3-Hydroxy-5,9,17-trioxo-4,5:9,10-disecoandrosta-1(10),2-dien-4-oate. 3,4-Dihydroxy-9,10-secoandrosta-1,3,5(10)-triene-9,17-dione + Oxygen <=> 3-Hydroxy-5,9,17-trioxo-4,5:9,10-disecoandrosta-1(10),2-dien-4-oate (R04597, EC 1.13.11.25). Catalysed by 3,4-dihydroxy-9,10-secoandrosta-1,3,5(10)-triene-9,17-dione 4,5-dioxygenase: MKAN_12120.
Links 3-Hydroxy-5,9,17-trioxo-4,5:9,10-disecoandrosta-1(10),2-dien-4-oate and 3-[(3aS,4S,7aS)-7a-Methyl-1,5-dioxo-octahydro-1H-inden-4-yl]propanoate. 3-Hydroxy-5,9,17-trioxo-4,5:9,10-disecoandrosta-1(10),2-dien-4-oate + H2O <=> 3-[(3aS,4S,7aS)-7a-Methyl-1,5-dioxo-octahydro-1H-inden-4-yl]propanoate + (2Z,4Z)-2-Hydroxyhexa-2,4-dienoate (R09883, EC 3.7.1.17). Catalysed by 4,5:9,10-diseco-3-hydroxy-5,9,17-trioxoandrosta-1(10),2-diene-4-oate hydrolase: MKAN_12125, MKAN_22320.
3-[(3aS,4S,7aS)-7a-Methyl-1,5-dioxo-octahydro-1H-inden-4-yl]propanoate <=> 3-[(3aS,4S,7aS)-7a-Methyl-1,5-dioxo-octahydro-1H-inden-4-yl]propanoyl-CoA. ATP + 3-[(3aS,4S,7aS)-7a-Methyl-1,5-dioxo-octahydro-1H-inden-4-yl]propanoate + CoA <=> AMP + Diphosphate + 3-[(3aS,4S,7aS)-7a-Methyl-1,5-dioxo-octahydro-1H-inden-4-yl]propanoyl-CoA (R10769, EC 6.2.1.41). Catalysed by HIP---CoA ligase: MKAN_09685, MKAN_12040.
(4R,7R)-4-Isopropenyl-7-methyl-2-oxo-oxepanone <=> (3R)-6-Hydroxy-3-isopropenyl-heptanoate. (4R,7R)-4-Isopropenyl-7-methyl-2-oxo-oxepanone + H2O <=> (3R)-6-Hydroxy-3-isopropenyl-heptanoate (R06390, EC 3.1.1.83). Catalysed by epsilon-lactone hydrolase: MKAN_17670.
Cyclohexanone <=> epsilon-Caprolactone. Cyclohexanone + Oxygen + NADPH + H+ <=> epsilon-Caprolactone + NADP+ + H2O (R02231, EC 1.14.13.22). Catalysed by cyclohexanone monooxygenase: MKAN_15785, MKAN_18075.
epsilon-Caprolactone <=> 6-Hydroxyhexanoic acid. epsilon-Caprolactone + H2O <=> 6-Hydroxyhexanoic acid (R03751, EC 3.1.1.83). Catalysed by epsilon-lactone hydrolase: MKAN_17670.
N-Succinyl-LL-2,6-diaminoheptanedioate <=> LL-2,6-Diaminoheptanedioate. N-Succinyl-LL-2,6-diaminoheptanedioate + H2O <=> Succinate + LL-2,6-Diaminoheptanedioate (R02734, EC 3.5.1.18). Catalysed by succinyl-diaminopimelate desuccinylase: MKAN_07060.
LL-2,6-Diaminoheptanedioate <=> meso-2,6-Diaminoheptanedioate (R02735, EC 5.1.1.7). Catalysed by diaminopimelate epimerase: MKAN_25250.
meso-2,6-Diaminoheptanedioate <=> L-Lysine. meso-2,6-Diaminoheptanedioate <=> L-Lysine + CO2 (R00451, EC 4.1.1.20). Catalysed by diaminopimelate decarboxylase: MKAN_06420, MKAN_08485.
L-Fuculose 1-phosphate <=> (S)-Lactaldehyde + Glycerone phosphate. L-Fuculose 1-phosphate <=> Glycerone phosphate + (S)-Lactaldehyde (R02262, EC 4.1.2.17). Catalysed by L-fuculose-phosphate aldolase: MKAN_19805, MKAN_26280.
2-Hydroxycyclohexan-1-one <=> 1-Oxa-2-oxo-3-hydroxycycloheptane. NADPH + 2-Hydroxycyclohexan-1-one + H+ + Oxygen <=> NADP+ + 1-Oxa-2-oxo-3-hydroxycycloheptane + H2O (R06622, EC 1.14.13.22). Catalysed by cyclohexanone monooxygenase: MKAN_15785, MKAN_18075.
2-Carboxy-2,5-dihydro-5-oxofuran-2-acetate <=> 3-Carboxy-cis,cis-muconate (R03307, EC 5.5.1.2). Catalysed by 3-carboxy-cis,cis-muconate cycloisomerase: MKAN_10535, MKAN_25815.
2-Carboxy-2,5-dihydro-5-oxofuran-2-acetate <=> 2-Oxo-2,3-dihydrofuran-5-acetate. 2-Carboxy-2,5-dihydro-5-oxofuran-2-acetate <=> 2-Oxo-2,3-dihydrofuran-5-acetate + CO2 (R03470, EC 4.1.1.44). Catalysed by 4-carboxymuconolactone decarboxylase: MKAN_11245; 3-oxoadipate enol-lactonase / 4-carboxymuconolactone decarboxylase: MKAN_01100, MKAN_23755.
D-Allose 6-phosphate <=> D-Allulose 6-phosphate (R09030, EC 5.3.1.6). Catalysed by ribose 5-phosphate isomerase B: MKAN_05460.
3-Hydroxy-3-(4-methylpent-3-en-1-yl)glutaryl-CoA <=> 7-Methyl-3-oxo-6-octenoyl-CoA. 3-Hydroxy-3-(4-methylpent-3-en-1-yl)glutaryl-CoA <=> 7-Methyl-3-oxo-6-octenoyl-CoA + Acetate (R08090, EC 4.1.3.4). Catalysed by hydroxymethylglutaryl-CoA lyase: MKAN_22260.
7-Methyl-3-oxo-6-octenoyl-CoA <=> 5-Methylhex-4-enoyl-CoA + Acetyl-CoA. 7-Methyl-3-oxo-6-octenoyl-CoA + CoA <=> 5-Methylhex-4-enoyl-CoA + Acetyl-CoA (R08091, EC 2.3.1.16). Catalysed by acetyl-CoA acyltransferase: MKAN_07495, MKAN_09965, MKAN_10280, MKAN_21520, MKAN_24925.
(2E)-5-Methylhexa-2,4-dienoyl-CoA <=> 3-Hydroxy-5-methylhex-4-enoyl-CoA. (2E)-5-Methylhexa-2,4-dienoyl-CoA + H2O <=> 3-Hydroxy-5-methylhex-4-enoyl-CoA (R08093, EC 4.2.1.17). Catalysed by enoyl-CoA hydratase: MKAN_08175, MKAN_23265, MKAN_27170; 3-hydroxyacyl-CoA dehydrogenase / enoyl-CoA hydratase / 3-hydroxybutyryl-CoA epimerase: MKAN_09625.
3-Hydroxy-5-methylhex-4-enoyl-CoA <=> 5-Methyl-3-oxo-4-hexenoyl-CoA. 3-Hydroxy-5-methylhex-4-enoyl-CoA + NAD+ <=> 5-Methyl-3-oxo-4-hexenoyl-CoA + NADH + H+ (R08094, EC 1.1.1.35). Catalysed by 3-hydroxyacyl-CoA dehydrogenase / enoyl-CoA hydratase / 3-hydroxybutyryl-CoA epimerase: MKAN_09625.
5-Methyl-3-oxo-4-hexenoyl-CoA <=> 3-Methylcrotonyl-CoA. 5-Methyl-3-oxo-4-hexenoyl-CoA + CoA <=> 3-Methylcrotonyl-CoA + Acetyl-CoA (R08095, EC 2.3.1.16). Catalysed by acetyl-CoA acyltransferase: MKAN_07495, MKAN_09965, MKAN_10280, MKAN_21520, MKAN_24925.
O-Phospho-L-serine <=> 3-Phosphonooxypyruvate. O-Phospho-L-serine + 2-Oxoglutarate <=> 3-Phosphonooxypyruvate + L-Glutamate (R04173, EC 2.6.1.52). Catalysed by phosphoserine aminotransferase: MKAN_09440.
2,3,4,5-Tetrahydrodipicolinate <=> (2S,4S)-4-Hydroxy-2,3,4,5-tetrahydrodipicolinate. 2,3,4,5-Tetrahydrodipicolinate + NAD+ + H2O <=> (2S,4S)-4-Hydroxy-2,3,4,5-tetrahydrodipicolinate + NADH + H+ (R04198, EC 1.17.1.8). Catalysed by 4-hydroxy-tetrahydrodipicolinate reductase: MKAN_24990, MKAN_25005.
2,3,4,5-Tetrahydrodipicolinate <=> (2S,4S)-4-Hydroxy-2,3,4,5-tetrahydrodipicolinate. 2,3,4,5-Tetrahydrodipicolinate + NADP+ + H2O <=> (2S,4S)-4-Hydroxy-2,3,4,5-tetrahydrodipicolinate + NADPH + H+ (R04199, EC 1.17.1.8). Catalysed by 4-hydroxy-tetrahydrodipicolinate reductase: MKAN_24990, MKAN_25005.
Protoanemonin <=> cis-Acetylacrylate. Protoanemonin + H2O <=> cis-Acetylacrylate (R05510, EC 3.1.1.45). Catalysed by carboxymethylenebutenolidase: MKAN_01775, MKAN_04810, MKAN_08250, MKAN_25070.
2,3,4,5-Tetrahydrodipicolinate <=> N-Succinyl-2-L-amino-6-oxoheptanedioate. Succinyl-CoA + 2,3,4,5-Tetrahydrodipicolinate + H2O <=> CoA + N-Succinyl-2-L-amino-6-oxoheptanedioate (R04365, EC 2.3.1.117). Catalysed by 2,3,4,5-tetrahydropyridine-2,6-dicarboxylate N-succinyltransferase: MKAN_07065.
N-Succinyl-LL-2,6-diaminoheptanedioate <=> N-Succinyl-2-L-amino-6-oxoheptanedioate. N-Succinyl-LL-2,6-diaminoheptanedioate + 2-Oxoglutarate <=> N-Succinyl-2-L-amino-6-oxoheptanedioate + L-Glutamate (R04475, EC 2.6.1.17). Catalysed by acetylornithine/N-succinyldiaminopimelate aminotransferase: MKAN_28200; N-succinyldiaminopimelate aminotransferase: MKAN_09640.
(1E,3E)-4-Hydroxybuta-1,3-diene-1,2,4-tricarboxylate <=> (1E)-4-Oxobut-1-ene-1,2,4-tricarboxylate. (1E)-4-Oxobut-1-ene-1,2,4-tricarboxylate <=> (1E,3E)-4-Hydroxybuta-1,3-diene-1,2,4-tricarboxylate (R07839, EC 5.3.2.8). Catalysed by 4-oxalomesaconate tautomerase: MKAN_15650.
cis-4-Carboxymethylenebut-2-en-4-olide <=> 2-Maleylacetate. cis-4-Carboxymethylenebut-2-en-4-olide + H2O <=> 2-Maleylacetate (R03893, EC 3.1.1.45). Catalysed by carboxymethylenebutenolidase: MKAN_01775, MKAN_04810, MKAN_08250, MKAN_25070.
1,2-Dichloroethane <=> 2-Chloroethanol. 1,2-Dichloroethane + H2O <=> 2-Chloroethanol + Hydrochloric acid (R05284, EC 3.8.1.5). Catalysed by haloalkane dehalogenase: MKAN_00385, MKAN_04100, MKAN_13670, MKAN_29130.
Chloroacetaldehyde <=> Chloroacetic acid. Chloroacetaldehyde + NAD+ + H2O <=> Chloroacetic acid + NADH + H+ (R05286, EC 1.2.1.3). Catalysed by aldehyde dehydrogenase (NAD+): MKAN_05790, MKAN_07165, MKAN_07650, MKAN_09825, MKAN_11260, MKAN_16070, MKAN_16665, MKAN_22845.
Chloroacetic acid <=> Glycolate. Chloroacetic acid + H2O <=> Glycolate + Hydrochloric acid (R05287, EC 3.8.1.2). Catalysed by 2-haloacid dehalogenase: MKAN_03540.
trans-1,3-Dichloropropene <=> trans-3-Chloro-2-propene-1-ol. trans-1,3-Dichloropropene + H2O <=> trans-3-Chloro-2-propene-1-ol + Hydrochloric acid (R05367, EC 3.8.1.5). Catalysed by haloalkane dehalogenase: MKAN_00385, MKAN_04100, MKAN_13670, MKAN_29130.
trans-3-Chloro-2-propene-1-ol <=> trans-3-Chloroallyl aldehyde. trans-3-Chloro-2-propene-1-ol + NAD+ <=> trans-3-Chloroallyl aldehyde + NADH + H+ (R05233, EC 1.1.1.1). Catalysed by alcohol dehydrogenase: MKAN_07995; S-(hydroxymethyl)glutathione dehydrogenase / alcohol dehydrogenase: MKAN_03160, MKAN_11295; acetaldehyde dehydrogenase / alcohol dehydrogenase: MKAN_22935; alcohol dehydrogenase, propanol-preferring: MKAN_00545.
trans-3-Chloroallyl aldehyde <=> trans-3-Chloroacrylic acid. trans-3-Chloroallyl aldehyde + H2O <=> trans-3-Chloroacrylic acid + 2 H+ (R05237, EC 1.2.1.3). Catalysed by aldehyde dehydrogenase (NAD+): MKAN_05790, MKAN_07165, MKAN_07650, MKAN_09825, MKAN_11260, MKAN_16070, MKAN_16665, MKAN_22845.
cis-1,3-Dichloropropene <=> cis-3-Chloro-2-propene-1-ol. cis-1,3-Dichloropropene + H2O <=> cis-3-Chloro-2-propene-1-ol + Hydrochloric acid (R05368, EC 3.8.1.5). Catalysed by haloalkane dehalogenase: MKAN_00385, MKAN_04100, MKAN_13670, MKAN_29130.
cis-3-Chloro-2-propene-1-ol <=> cis-3-Chloroallyl aldehyde. cis-3-Chloro-2-propene-1-ol + NAD+ <=> cis-3-Chloroallyl aldehyde + NADH + H+ (R05234, EC 1.1.1.1). Catalysed by alcohol dehydrogenase: MKAN_07995; S-(hydroxymethyl)glutathione dehydrogenase / alcohol dehydrogenase: MKAN_03160, MKAN_11295; acetaldehyde dehydrogenase / alcohol dehydrogenase: MKAN_22935; alcohol dehydrogenase, propanol-preferring: MKAN_00545.
cis-3-Chloroallyl aldehyde <=> cis-3-Chloroacrylic acid. cis-3-Chloroallyl aldehyde + H2O <=> cis-3-Chloroacrylic acid + 2 H+ (R05238, EC 1.2.1.3). Catalysed by aldehyde dehydrogenase (NAD+): MKAN_05790, MKAN_07165, MKAN_07650, MKAN_09825, MKAN_11260, MKAN_16070, MKAN_16665, MKAN_22845.
1,3,4,6-Tetrachloro-1,4-cyclohexadiene <=> 2,4,5-Trichloro-2,5-cyclohexadiene-1-ol. 1,3,4,6-Tetrachloro-1,4-cyclohexadiene + H2O <=> 2,4,5-Trichloro-2,5-cyclohexadiene-1-ol + Hydrochloric acid (R05369, EC 3.8.1.5). Catalysed by haloalkane dehalogenase: MKAN_00385, MKAN_04100, MKAN_13670, MKAN_29130.
2,4,5-Trichloro-2,5-cyclohexadiene-1-ol <=> 2,5-Dichloro-2,5-cyclohexadiene-1,4-diol. 2,4,5-Trichloro-2,5-cyclohexadiene-1-ol + H2O <=> 2,5-Dichloro-2,5-cyclohexadiene-1,4-diol + Hydrochloric acid (R05370, EC 3.8.1.5). Catalysed by haloalkane dehalogenase: MKAN_00385, MKAN_04100, MKAN_13670, MKAN_29130.
Hydroxylaminobenzene <=> 2-Aminophenol. 2-Aminophenol <=> Hydroxylaminobenzene (R05383, EC 5.4.4.1). Catalysed by (hydroxyamino)benzene mutase: MKAN_22685.
Benzoylacetyl-CoA <=> Benzoyl-CoA. Benzoylacetyl-CoA + CoA <=> Benzoyl-CoA + Acetyl-CoA (R05506, EC 2.3.1.16). Catalysed by acetyl-CoA acyltransferase: MKAN_07495, MKAN_09965, MKAN_10280, MKAN_21520, MKAN_24925.
3-(2,3-Dihydroxyphenyl)propanoate <=> 2-Hydroxy-6-oxonona-2,4-diene-1,9-dioate. 3-(2,3-Dihydroxyphenyl)propanoate + Oxygen <=> 2-Hydroxy-6-oxonona-2,4-diene-1,9-dioate (R04376, EC 1.13.11.16). Catalysed by 2,3-dihydroxyphenylpropionate 1,2-dioxygenase: mhpB.
3-(3-Hydroxyphenyl)propanoic acid <=> 3-(2,3-Dihydroxyphenyl)propanoate. 3-(3-Hydroxyphenyl)propanoic acid + Oxygen + NADH + H+ <=> 3-(2,3-Dihydroxyphenyl)propanoate + H2O + NAD+ (R06786, EC 1.14.13.127). Catalysed by 3-(3-hydroxy-phenyl)propionate hydroxylase: MKAN_03140, mhpA, MKAN_22325.
Phenylpropanoate <=> cis-3-(Carboxy-ethyl)-3,5-cyclo-hexadiene-1,2-diol. Phenylpropanoate + Oxygen + NADH + H+ <=> cis-3-(Carboxy-ethyl)-3,5-cyclo-hexadiene-1,2-diol + NAD+ (R06782, EC 1.14.12.19). Catalysed by 3-phenylpropionate/trans-cinnamate dioxygenase ferredoxin reductase component: MKAN_00605, MKAN_23810.
cis-2-Chloro-4-carboxymethylenebut-2-en-1,4-olide <=> 2-Chloromaleylacetate. cis-2-Chloro-4-carboxymethylenebut-2-en-1,4-olide + H2O <=> 2-Chloromaleylacetate (R05511, EC 3.1.1.45). Catalysed by carboxymethylenebutenolidase: MKAN_01775, MKAN_04810, MKAN_08250, MKAN_25070.
trans-4-Carboxymethylenebut-2-en-4-olide <=> 2-Maleylacetate. trans-4-Carboxymethylenebut-2-en-4-olide + H2O <=> 2-Maleylacetate (R06838, EC 3.1.1.45). Catalysed by carboxymethylenebutenolidase: MKAN_01775, MKAN_04810, MKAN_08250, MKAN_25070.
(4S,7R)-4-Isopropenyl-7-methyl-2-oxo-oxepanone <=> (3S)-6-Hydroxy-3-isopropenyl-heptanoate. (4S,7R)-4-Isopropenyl-7-methyl-2-oxo-oxepanone + H2O <=> (3S)-6-Hydroxy-3-isopropenyl-heptanoate (R06392, EC 3.1.1.83). Catalysed by epsilon-lactone hydrolase: MKAN_17670.
(R)-Limonene <=> Limonene-1,2-epoxide. (R)-Limonene + NADH + Oxygen + H+ <=> Limonene-1,2-epoxide + NAD+ + H2O (R06398, EC 1.14.13.107). Catalysed by limonene 1,2-monooxygenase: MKAN_00970, MKAN_12460.
Limonene-1,2-epoxide <=> Limonene-1,2-diol. Limonene-1,2-epoxide + H2O <=> Limonene-1,2-diol (R05784, EC 3.3.2.8). Catalysed by limonene-1,2-epoxide hydrolase: MKAN_25175.
2,5-Dichloro-carboxymethylenebut-2-en-4-olide <=> 2,5-Dichloro-4-oxohex-2-enedioate. 2,5-Dichloro-carboxymethylenebut-2-en-4-olide + H2O <=> 2,5-Dichloro-4-oxohex-2-enedioate (R06835, EC 3.1.1.45). Catalysed by carboxymethylenebutenolidase: MKAN_01775, MKAN_04810, MKAN_08250, MKAN_25070.
4'-Hydroxyacetophenone <=> 4-Hydroxyphenyl acetate. 4'-Hydroxyacetophenone + NADPH + H+ + Oxygen <=> 4-Hydroxyphenyl acetate + NADP+ + H2O (R06892, EC 1.14.13.84). Catalysed by 4-hydroxyacetophenone monooxygenase: MKAN_00815.
4-Hydroxyphenacyl alcohol <=> 4-Hydroxybenzoate. 4-Hydroxyphenacyl alcohol + Oxygen <=> 4-Hydroxybenzoate + Formate (R01305, EC 1.13.11.41). Catalysed by 2,4'-dihydroxyacetophenone dioxygenase: MKAN_22870.
1-Hydroxymethylnaphthalene <=> 1-Naphthaldehyde. 1-Hydroxymethylnaphthalene + NAD+ <=> 1-Naphthaldehyde + NADH + H+ (R06917, EC 1.1.1.1). Catalysed by alcohol dehydrogenase: MKAN_07995; S-(hydroxymethyl)glutathione dehydrogenase / alcohol dehydrogenase: MKAN_03160, MKAN_11295; acetaldehyde dehydrogenase / alcohol dehydrogenase: MKAN_22935; alcohol dehydrogenase, propanol-preferring: MKAN_00545.
(2-Naphthyl)methanol <=> 2-Naphthaldehyde. (2-Naphthyl)methanol + NAD+ <=> 2-Naphthaldehyde + NADH + H+ (R06927, EC 1.1.1.1). Catalysed by alcohol dehydrogenase: MKAN_07995; S-(hydroxymethyl)glutathione dehydrogenase / alcohol dehydrogenase: MKAN_03160, MKAN_11295; acetaldehyde dehydrogenase / alcohol dehydrogenase: MKAN_22935; alcohol dehydrogenase, propanol-preferring: MKAN_00545.
2-Phenylacetamide <=> Phenylacetic acid. 2-Phenylacetamide + H2O <=> Phenylacetic acid + Ammonia (R02540, EC 3.5.1.4). Catalysed by amidase: MKAN_04770, MKAN_06715, MKAN_10420, MKAN_10930, MKAN_11480, MKAN_24340.
beta-1,2,3,4,5,6-Hexachlorocyclohexane <=> beta-2,3,4,5,6-Pentachlorocyclohexanol. beta-1,2,3,4,5,6-Hexachlorocyclohexane + H2O <=> beta-2,3,4,5,6-Pentachlorocyclohexanol + Hydrochloric acid (R07669, EC 3.8.1.5). Catalysed by haloalkane dehalogenase: MKAN_00385, MKAN_04100, MKAN_13670, MKAN_29130.
beta-2,3,4,5,6-Pentachlorocyclohexanol <=> beta-2,3,5,6-Tetrachloro-1,4-cyclohexanediol. beta-2,3,4,5,6-Pentachlorocyclohexanol + H2O <=> beta-2,3,5,6-Tetrachloro-1,4-cyclohexanediol + Hydrochloric acid (R07670, EC 3.8.1.5). Catalysed by haloalkane dehalogenase: MKAN_00385, MKAN_04100, MKAN_13670, MKAN_29130.
Thiobenzamide <=> Thiobenzamide S-oxide. Thiobenzamide + Oxygen + NADPH + H+ <=> Thiobenzamide S-oxide + NADP+ + H2O (R07836, EC 1.14.13.-). Catalysed by monooxygenase: MKAN_13775, MKAN_14405, MKAN_22445.
Thiobenzamide S-oxide <=> Thiobenzamide S,S-dioxide. Thiobenzamide S-oxide + NADPH + H+ + Oxygen <=> Thiobenzamide S,S-dioxide + NADP+ + H2O (R07837, EC 1.14.13.-). Catalysed by monooxygenase: MKAN_13775, MKAN_14405, MKAN_22445.
Benzamide <=> Benzoate. Benzamide + H2O <=> Benzoate + Ammonia (R05590, EC 3.5.1.4). Catalysed by amidase: MKAN_04770, MKAN_06715, MKAN_10420, MKAN_10930, MKAN_11480, MKAN_24340.
2,4-Diamino-6-nitrotoluene <=> 2,4-Diamino-6-hydroxylaminotoluene (R08034, EC 1.12.99.6). Catalysed by hydrogenase large subunit: MKAN_24665; hydrogenase small subunit: MKAN_24670.
2,4-Diamino-6-nitrotoluene <=> 4-Acetamido-2-amino-6-nitrotoluene. 2,4-Diamino-6-nitrotoluene + Acetyl-CoA <=> 4-Acetamido-2-amino-6-nitrotoluene + CoA (R08036, EC 2.3.1.5). Catalysed by arylamine N-acetyltransferase: MKAN_12065.
5-Fluoromuconolactone <=> 2-Maleylacetate. 5-Fluoromuconolactone + H2O <=> 2-Maleylacetate + Hydrofluoric acid (R08120, EC 3.1.1.45). Catalysed by carboxymethylenebutenolidase: MKAN_01775, MKAN_04810, MKAN_08250, MKAN_25070.
4-Fluoromuconolactone <=> 2-Maleylacetate. 4-Fluoromuconolactone + H2O <=> 2-Maleylacetate + Hydrofluoric acid (R08121, EC 3.1.1.45). Catalysed by carboxymethylenebutenolidase: MKAN_01775, MKAN_04810, MKAN_08250, MKAN_25070.
2,3,5-Trichlorodienelactone <=> 2,3,5-Trichloromaleylacetate. 2,3,5-Trichlorodienelactone + H2O <=> 2,3,5-Trichloromaleylacetate (R09136, EC 3.1.1.45). Catalysed by carboxymethylenebutenolidase: MKAN_01775, MKAN_04810, MKAN_08250, MKAN_25070.
3-Chloro-2-methyldienelactone <=> 3-Chloro-2-methylmaleylacetate. 3-Chloro-2-methyldienelactone + H2O <=> 3-Chloro-2-methylmaleylacetate (R09220, EC 3.1.1.45). Catalysed by carboxymethylenebutenolidase: MKAN_01775, MKAN_04810, MKAN_08250, MKAN_25070.
2-Chloro-5-methyl-cis-dienelactone <=> 2-Chloro-5-methylmaleylacetate. 2-Chloro-5-methyl-cis-dienelactone + H2O <=> 2-Chloro-5-methylmaleylacetate (R09222, EC 3.1.1.45). Catalysed by carboxymethylenebutenolidase: MKAN_01775, MKAN_04810, MKAN_08250, MKAN_25070.
(S)-Limonene <=> (4S)-Limonene-1,2-epoxide. (S)-Limonene + NADH + H+ + Oxygen <=> (4S)-Limonene-1,2-epoxide + NAD+ + H2O (R09385, EC 1.14.13.107). Catalysed by limonene 1,2-monooxygenase: MKAN_00970, MKAN_12460.
(4S)-Limonene-1,2-epoxide <=> (1R,2R,4S)-Limonene-1,2-diol. (4S)-Limonene-1,2-epoxide + H2O <=> (1R,2R,4S)-Limonene-1,2-diol (R09387, EC 3.3.2.8). Catalysed by limonene-1,2-epoxide hydrolase: MKAN_25175.
(S)-Limonene <=> (4S)-Limonene-1,2-epoxide. (S)-Limonene + NADPH + Oxygen + H+ <=> (4S)-Limonene-1,2-epoxide + NADP+ + H2O (R09389, EC 1.14.13.107). Catalysed by limonene 1,2-monooxygenase: MKAN_00970, MKAN_12460.
(R)-Limonene <=> Limonene-1,2-epoxide. (R)-Limonene + NADPH + Oxygen + H+ <=> Limonene-1,2-epoxide + NADP+ + H2O (R09393, EC 1.14.13.107). Catalysed by limonene 1,2-monooxygenase: MKAN_00970, MKAN_12460.
Cholesterol <=> Cholest-4-en-3-one. Cholesterol + NAD+ <=> Cholest-4-en-3-one + NADH + H+ (R09920, EC 1.1.1.145, 5.3.3.1). Catalysed by 3beta-hydroxy-Delta5-steroid dehydrogenase / steroid Delta-isomerase: MKAN_07985.
5alpha-Androstane-3,17-dione <=> Androstenedione. 5alpha-Androstane-3,17-dione + Acceptor <=> Androstenedione + Reduced acceptor (R01834, EC 1.3.99.5). Catalysed by 3-oxo-5alpha-steroid 4-dehydrogenase: MKAN_15315.
5-Androstene-3,17-dione <=> Androstenedione (R09955, EC 5.3.3.1). Catalysed by steroid Delta-isomerase: MKAN_08100, MKAN_11300, MKAN_11785.
Methanesulfonic acid <=> Sulfite. Methanesulfonic acid + Reduced FMN + Oxygen <=> FMN + Sulfite + H2O + Formaldehyde (R10206, EC 1.14.14.34, 1.14.14.5). Catalysed by alkanesulfonate monooxygenase: MKAN_18545, MKAN_29160.
3,24-Dioxocholest-4-en-26-oyl-CoA <=> 3-Oxochol-4-en-24-oyl-CoA. 3,24-Dioxocholest-4-en-26-oyl-CoA + CoA <=> 3-Oxochol-4-en-24-oyl-CoA + Propanoyl-CoA (R13467, EC 2.3.1.16). Catalysed by acetyl-CoA acyltransferase: MKAN_07495, MKAN_09965, MKAN_10280, MKAN_21520, MKAN_24925.
3,22-Dioxochol-4-en-24-oyl-CoA <=> 3-Oxopregnene-20-carboxyl-CoA. 3,22-Dioxochol-4-en-24-oyl-CoA + CoA <=> 3-Oxopregnene-20-carboxyl-CoA + Acetyl-CoA (R13471, EC 2.3.1.16). Catalysed by acetyl-CoA acyltransferase: MKAN_07495, MKAN_09965, MKAN_10280, MKAN_21520, MKAN_24925.
3-Oxo-4,17-pregnadiene-20-carboxyl-CoA <=> 17-Hydroxy-3-oxo-4-pregnene-20-carboxyl-CoA. 3-Oxo-4,17-pregnadiene-20-carboxyl-CoA + H2O <=> 17-Hydroxy-3-oxo-4-pregnene-20-carboxyl-CoA (R13473, EC 4.2.1.-). Catalysed by 3-oxo-4,17-pregnadiene-20-carboxyl-CoA hydratase alpha subunit: MKAN_11880.
17-Hydroxy-3-oxo-4-pregnene-20-carboxyl-CoA <=> Androstenedione. 17-Hydroxy-3-oxo-4-pregnene-20-carboxyl-CoA <=> Androstenedione + Propanoyl-CoA (R13474, EC 4.1.3.-). Catalysed by 17-hydroxy-3-oxo-4-pregnene-20-carboxyl-CoA lyase: MKAN_11870.
3-[(3aS,4S,5R,7aS)-5-Hydroxy-7a-methyl-1-oxooctahydro-1H-inden-4-yl]-3-oxopropanoyl-CoA <=> (3aS,4S,5R,7aS)-5-Hydroxy-7a-methyl-1-oxooctahydro-1H-indene-4-carboxyl-CoA + Acetyl-CoA. 3-[(3aS,4S,5R,7aS)-5-Hydroxy-7a-methyl-1-oxooctahydro-1H-inden-4-yl]-3-oxopropanoyl-CoA + CoA <=> (3aS,4S,5R,7aS)-5-Hydroxy-7a-methyl-1-oxooctahydro-1H-indene-4-carboxyl-CoA + Acetyl-CoA (R13479, EC 2.3.1.16). Catalysed by acetyl-CoA acyltransferase: MKAN_07495, MKAN_09965, MKAN_10280, MKAN_21520, MKAN_24925.
(3aS,4S,5R,7aS)-5-Hydroxy-7a-methyl-1-oxooctahydro-1H-indene-4-carboxyl-CoA <=> (7aS)-7a-Methyl-1,5-dioxo-2,3,5,6,7,7a-hexahydro-1H-indene-4-carboxyl-CoA (R13480). Catalysed by acyl-CoA dehydrogenase: MKAN_11950.
9-Carboxy-6-methyl-3,7-dioxononanoyl-CoA <=> 7-Carboxy-4-methyl-5-oxoheptanoyl-CoA. 9-Carboxy-6-methyl-3,7-dioxononanoyl-CoA + CoA <=> 7-Carboxy-4-methyl-5-oxoheptanoyl-CoA + Acetyl-CoA (R13483, EC 2.3.1.16). Catalysed by acetyl-CoA acyltransferase: MKAN_07495, MKAN_09965, MKAN_10280, MKAN_21520, MKAN_24925.

[Other genes on the map]
MKAN_07450: carnitine dehydratase [K01796; EC 5.1.99.4]
MKAN_09655: carnitine dehydratase [K01796; EC 5.1.99.4]
MKAN_11885: acyl-CoA dehydrogenase [K22822; EC 1.3.99.-]
MKAN_10995: threonine dehydrogenase [K22969; EC 1.1.1.47]

This pathway is Microbial metabolism in diverse environments - Mycobacterium kansasii ATCC 12478.
KEGG pathway mkn01120

[Modules complete in this genome]
Pentose phosphate pathway (Pentose phosphate cycle) (M00004)
Pentose phosphate pathway, oxidative phase, glucose-6P => ribulose-5P (M00006)
Pentose phosphate pathway, non-oxidative phase, fructose-6P => ribose-5P (M00007)
Assimilatory sulfate reduction, sulfate => H2S (M00176)
Trans-cinnamate degradation, trans-cinnamate => acetyl-CoA (M00545)
Dissimilatory nitrate reduction, nitrate => ammonia (M00530)
Phosphate acetyltransferase-acetate kinase pathway, acetyl-CoA => acetate (M00579)
CAM (Crassulacean acid metabolism), dark (M00168)
Methylcitrate cycle (M00982)
